Pathway: Nucleotide metabolism - Candidatus Pelagibacter giovannonii
KEGG pathway peg01232
Organism: Candidatus Pelagibacter giovannonii (Prokaryotes > Bacteria > Alphaproteobacteria > Pelagibacter)
Derived from the reference map by orthology, which does not show that the pathway is active here.
Class: Pathway map

## Deoxyribonucleotide biosynthesis, ADP/GDP/CDP/UDP => dATP/dGTP/dCTP/dUTP (module M00053, complete in this genome)
1) ADP => dADP. dADP + Thioredoxin disulfide + H2O <=> Thioredoxin + ADP (R02017, EC 1.17.4.1). Catalysed by ribonucleoside-diphosphate reductase alpha chain: E5R92_00215, E5R92_02450; ribonucleoside-diphosphate reductase beta chain: E5R92_00220.
2) dADP <=> dATP. ATP + dADP <=> ADP + dATP (R01137, EC 2.7.4.6). Catalysed by nucleoside-diphosphate kinase: E5R92_02480.
3) New starting compound: GDP => dGDP. dGDP + Thioredoxin disulfide + H2O <=> GDP + Thioredoxin (R02019, EC 1.17.4.1). Catalysed by ribonucleoside-diphosphate reductase alpha chain: E5R92_00215, E5R92_02450; ribonucleoside-diphosphate reductase beta chain: E5R92_00220.
4) dGDP <=> dGTP. ATP + dGDP <=> ADP + dGTP (R01857, EC 2.7.4.6). Catalysed by nucleoside-diphosphate kinase: E5R92_02480.
5) New starting compound: CDP => dCDP. dCDP + Thioredoxin disulfide + H2O <=> Thioredoxin + CDP (R02024, EC 1.17.4.1). Catalysed by ribonucleoside-diphosphate reductase alpha chain: E5R92_00215, E5R92_02450; ribonucleoside-diphosphate reductase beta chain: E5R92_00220.
6) dCDP <=> dCTP. ATP + dCDP <=> ADP + dCTP (R02326, EC 2.7.4.6). Catalysed by nucleoside-diphosphate kinase: E5R92_02480.
7) New starting compound: UDP <=> dUDP. dUDP + Thioredoxin disulfide + H2O <=> Thioredoxin + UDP (R02018, EC 1.17.4.1). Catalysed by ribonucleoside-diphosphate reductase alpha chain: E5R92_00215, E5R92_02450; ribonucleoside-diphosphate reductase beta chain: E5R92_00220.
8) dUDP <=> dUTP. ATP + dUDP <=> ADP + dUTP (R02331, EC 2.7.4.6). Catalysed by nucleoside-diphosphate kinase: E5R92_02480.

## Pyrimidine deoxyribonucleotide biosynthesis, UDP => dTTP (module M00938, complete in this genome)
1) UDP <=> dUDP. Reaction R02018 (E5R92_00215, E5R92_02450, E5R92_00220), as in step 7 of module M00053.
2) dUDP <=> dUTP. Reaction R02331 (E5R92_02480), as in step 8 of module M00053.
3) dUTP => dUMP. dUTP + H2O <=> dUMP + Diphosphate (R02100, EC 3.6.1.23). Catalysed by dUTP diphosphatase: E5R92_04295.
4) dUMP => dTMP. 5,10-Methylenetetrahydrofolate + dUMP + NADPH + H+ <=> Tetrahydrofolate + dTMP + NADP+ (R06613, EC 2.1.1.148). Catalysed by thymidylate synthase (FAD): E5R92_06300.
5) dTMP => dTDP. ATP + dTMP <=> ADP + dTDP (R02094, EC 2.7.4.9). Catalysed by dTMP kinase: tmk (E5R92_01025).
6) dTDP <=> dTTP. ATP + dTDP <=> ADP + dTTP (R02093, EC 2.7.4.6). Catalysed by nucleoside-diphosphate kinase: E5R92_02480.

## Guanine ribonucleotide biosynthesis, IMP => GDP,GTP (module M00050, complete in this genome)
1) IMP => Xanthosine 5'-phosphate. IMP + NAD+ + H2O <=> Xanthosine 5'-phosphate + NADH + H+ (R01130, EC 1.1.1.205). Catalysed by IMP dehydrogenase: E5R92_02825.
2) Xanthosine 5'-phosphate => GMP. ATP + Xanthosine 5'-phosphate + Ammonia <=> AMP + Diphosphate + GMP (R01230, EC 6.3.5.2). Catalysed by GMP synthase (glutamine-hydrolysing): guaA (E5R92_02815), E5R92_06790. Alternatively: ATP + Xanthosine 5'-phosphate + L-Glutamine + H2O <=> AMP + Diphosphate + GMP + L-Glutamate (R01231, EC 6.3.5.2). Catalysed by GMP synthase (glutamine-hydrolysing): guaA, E5R92_06790.
3) GMP <=> GDP. ATP + GMP <=> ADP + GDP (R00332, EC 2.7.4.8). Catalysed by guanylate kinase: E5R92_02520.
4) GDP <=> GTP. ATP + GDP <=> ADP + GTP (R00330, EC 2.7.4.6). Catalysed by nucleoside-diphosphate kinase: E5R92_02480.

## Adenine ribonucleotide biosynthesis, IMP => ADP,ATP (module M00049, complete in this genome)
1) IMP => N6-(1,2-Dicarboxyethyl)-AMP. GTP + IMP + L-Aspartate <=> GDP + Orthophosphate + N6-(1,2-Dicarboxyethyl)-AMP (R01135, EC 6.3.4.4). Catalysed by adenylosuccinate synthase: E5R92_03035.
2) N6-(1,2-Dicarboxyethyl)-AMP => AMP. N6-(1,2-Dicarboxyethyl)-AMP <=> Fumarate + AMP (R01083, EC 4.3.2.2). Catalysed by adenylosuccinate lyase: E5R92_00325.
3) AMP <=> ADP. ATP + AMP <=> 2 ADP (R00127, EC 2.7.4.3). Catalysed by adenylate kinase: E5R92_00550.
4) ADP <=> ATP. ATP + NDP <=> ADP + Nucleoside triphosphate (R00331, EC 2.7.4.6). Catalysed by nucleoside-diphosphate kinase: E5R92_02480.

## Pyrimidine ribonucleotide biosynthesis, UMP => UDP/UTP,CDP/CTP (module M00052, partly present)
1) UMP <=> UDP. Reaction R00158. No gene is listed for this step.
2) UDP <=> UTP. ATP + UDP <=> ADP + UTP (R00156, EC 2.7.4.6). Catalysed by nucleoside-diphosphate kinase: E5R92_02480.
3) UTP => CTP. ATP + UTP + Ammonia <=> ADP + Orthophosphate + CTP (R00571, EC 6.3.4.2). Catalysed by CTP synthase: E5R92_01345. Alternatively: ATP + UTP + L-Glutamine + H2O <=> ADP + Orthophosphate + CTP + L-Glutamate (R00573, EC 6.3.4.2). Catalysed by CTP synthase: E5R92_01345.
4) CTP <=> CDP. ATP + CDP <=> ADP + CTP (R00570, EC 2.7.4.6). Catalysed by nucleoside-diphosphate kinase: E5R92_02480.

## Further reactions
  Adenosine => Inosine. Adenosine + H2O <=> Inosine + Ammonia (R01560, EC 3.5.4.4). Catalysed by purine-nucleoside/S-methyl-5'-thioadenosine phosphorylase / adenosine deaminase: pgeF (E5R92_05830).
  Inosine <=> Hypoxanthine. Inosine + Orthophosphate <=> Hypoxanthine + alpha-D-Ribose 1-phosphate (R01863, EC 2.4.2.1). Catalysed by purine-nucleoside/S-methyl-5'-thioadenosine phosphorylase / adenosine deaminase: pgeF.
  Guanosine <=> Guanine. Guanosine + Orthophosphate <=> Guanine + alpha-D-Ribose 1-phosphate (R02147, EC 2.4.2.1). Catalysed by purine-nucleoside/S-methyl-5'-thioadenosine phosphorylase / adenosine deaminase: pgeF.
  Adenine <=> AMP. AMP + Diphosphate <=> Adenine + 5-Phospho-alpha-D-ribose 1-diphosphate (R00190, EC 2.4.2.7). Catalysed by adenine phosphoribosyltransferase: E5R92_07330.
  dGTP => Deoxyguanosine. dGTP + H2O <=> Deoxyguanosine + Triphosphate (R01856, EC 3.1.5.1). Catalysed by dGTPase: E5R92_01175.
  dGMP <=> dGDP. ATP + dGMP <=> ADP + dGDP (R02090, EC 2.7.4.8). Catalysed by guanylate kinase: E5R92_02520.
  CMP <=> CDP. ATP + CMP <=> ADP + CDP (R00512, EC 2.7.4.25). Catalysed by CMP/dCMP kinase: E5R92_03710.
  dUMP => dUDP. ATP + dUMP <=> ADP + dUDP (R02098, EC 2.7.4.9). Catalysed by dTMP kinase: tmk.
  dCMP <=> dCDP. ATP + dCMP <=> ADP + dCDP (R01665, EC 2.7.4.25). Catalysed by CMP/dCMP kinase: E5R92_03710.
  dCTP => dUTP. dCTP + H2O <=> dUTP + Ammonia (R02325, EC 3.5.4.13). Catalysed by dCTP deaminase: E5R92_03915.
  dTTP => dTMP. dTTP + H2O <=> dTMP + Diphosphate (R11323, EC 3.6.1.-). Catalysed by nucleoside triphosphate pyrophosphatase: maf (E5R92_04590).
  Adenosine <=> Adenine. Adenosine + Orthophosphate <=> Adenine + alpha-D-Ribose 1-phosphate (R01561, EC 2.4.2.1). Catalysed by purine-nucleoside/S-methyl-5'-thioadenosine phosphorylase / adenosine deaminase: pgeF.
  UTP => UMP. UTP + H2O <=> UMP + Diphosphate (R00662, EC 3.6.1.-). Catalysed by nucleoside triphosphate pyrophosphatase: maf.
  CTP => CMP. CTP + H2O <=> CMP + Diphosphate (R00515, EC 3.6.1.-). Catalysed by nucleoside triphosphate pyrophosphatase: maf.
  XTP => Xanthosine 5'-phosphate. XTP + H2O <=> Xanthosine 5'-phosphate + Diphosphate (R02720, EC 3.6.1.66). Catalysed by XTP/dITP diphosphohydrolase: rdgB (E5R92_04455).
  dIDP <=> dITP. ATP + dIDP <=> ADP + dITP (R03530, EC 2.7.4.6). Catalysed by nucleoside-diphosphate kinase: E5R92_02480.
  dITP => 2'-Deoxyinosine 5'-phosphate. dITP + H2O <=> 2'-Deoxyinosine 5'-phosphate + Diphosphate (R03531, EC 3.6.1.66). Catalysed by XTP/dITP diphosphohydrolase: rdgB.
  IDP <=> ITP. ATP + IDP <=> ADP + ITP (R00722, EC 2.7.4.6). Catalysed by nucleoside-diphosphate kinase: E5R92_02480.
  dAMP <=> dADP. ATP + dAMP <=> ADP + dADP (R01547, EC 2.7.4.3). Catalysed by adenylate kinase: E5R92_00550.

## Modules complete in this genome
  Adenine ribonucleotide biosynthesis, IMP => ADP,ATP (M00049)
  Guanine ribonucleotide biosynthesis, IMP => GDP,GTP (M00050)
  Deoxyribonucleotide biosynthesis, ADP/GDP/CDP/UDP => dATP/dGTP/dCTP/dUTP (M00053)
  Pyrimidine deoxyribonucleotide biosynthesis, UDP => dTTP (M00938)
